76123.5 (emmamglass/Bacterial_Pathogens_GENRE_Database): Glycerophospholipid metabolism
Organism: Hoylesella enoeca
9 reactions and 8 genes.
The model file names no subsystems; reactions are grouped by the subsystem or pathway that their identifiers have in BiGG, VMH, KEGG or MetaCyc, so a group may be only a fragment of its pathway.
The model names genes by KEGG entries, such as peo:AS203_01940. These are probably homologs, not this organism's own genes.

1. CTP:phosphatidate cytidyltransferase, EC 2.7.7.41
   CTP + 1,2-diacyl-sn-glycerol 3-phosphate <-> PPi + CDP-diacylglycerol  (cytosol)
   Genes: peo:AS203_01940

2. Phsophatidyl-L-serine carboxy-lyase, EC 4.1.1.65
   H+ + ps_BS <-> Phosphatidylethanolamine + CO2  (cytosol)
   Genes: peo:AS203_01455

3. S-Adenosyl-L-methionine:phosphatidylethanolamine N-methyltransferase, EC 2.1.1.17
   S-Adenosyl-L-methionine + Phosphatidylethanolamine <-> Phosphatidyl-N-methylethanolamine + S-Adenosyl-homocysteine + H+  (cytosol)
   Genes: atf:Ach5_02760

4. S-Adenosyl-L-Methionine:Phosphatidyl-N-Dimethylethanolamine N-Methyltransferase, EC 2.1.1.71
   Phosphatidyl-N-dimethylethanolamine + S-Adenosyl-L-methionine <-> Lecithin + S-Adenosyl-homocysteine + H+  (cytosol)
   Genes: atf:Ach5_02760

5. Phosphatidyl-N-Methylethanolamine N-Methyltransferase, EC 2.1.1.71
   S-Adenosyl-L-methionine + Phosphatidyl-N-methylethanolamine <-> S-Adenosyl-homocysteine + H+ + Phosphatidyl-N-dimethylethanolamine  (cytosol)
   Genes: atf:Ach5_02760

6. 1.1.1.8-RXN, EC 1.1.1.94
   Glycerol-3-phosphate + NAD <-> NADH + H+ + Glycerone-phosphate  (cytosol)
   Genes: peo:AS203_06570

7. Glycerol-3-Phosphate Dehydrogenase (Nad(P)+)-(Nadp), EC 1.1.1.94
   NADP + Glycerol-3-phosphate <-> NADPH + H+ + Glycerone-phosphate  (cytosol)
   Genes: peo:AS203_06570

8. Phosphatidylglycerophosphate phosphohydrolase, EC 3.1.3.27
   Phosphatidylglycerophosphate + H2O <-> Phosphate + Phosphatidylglycerol  (cytosol)
   Genes: peo:AS203_10460 or pit:PIN17_A0288

9. cardiolipin synthase, EC 2.7.8.-
   2 Phosphatidylglycerol <-> Glycerol + Cardiolipin  (cytosol)
   Genes: peo:AS203_00890 or peo:AS203_09770